filtered-Reactions.tbl (DriesClose/Validation-PaRMMoSaHN): pyrimidine ribonucleosides salvage I
Organism: an organism or community that the file does not name
19 reactions and 1 gene.

1. ATP:cytidine 5'-phosphotransferase, EC 2.7.1.48
   ATP + Cytidine => H+ + ADP + CMP  (cytosol)
   Genes: EGBHEG_21690
   KEGG R00513; MetaNetX MNXR97041

2. UTP:cytidine 5'-phosphotransferase, EC 2.7.1.48
   UTP + Cytidine => H+ + UDP + CMP  (cytosol)
   Genes: EGBHEG_21690
   KEGG R00516; MetaNetX MNXR105173

3. GTP:cytidine 5'-phosphotransferase, EC 2.7.1.48
   GTP + Cytidine => H+ + GDP + CMP  (cytosol)
   Genes: EGBHEG_21690
   KEGG R00517; MetaNetX MNXR97042

4. ITP:cytidine 5'-phosphotransferase, EC 2.7.1.48
   Cytidine + ITP => H+ + CMP + IDP  (cytosol)
   Genes: EGBHEG_21690
   KEGG R00962; MetaNetX MNXR100885

5. ATP:uridine 5'-phosphotransferase, EC 2.7.1.48
   ATP + Uridine => H+ + ADP + UMP  (cytosol)
   Genes: EGBHEG_21690
   KEGG R00964; MetaNetX MNXR105162

6. UTP:uridine 5'-phosphotransferase, EC 2.7.1.48
   UTP + Uridine => H+ + UDP + UMP  (cytosol)
   Genes: EGBHEG_21690
   KEGG R00967; MetaNetX MNXR105177

7. GTP:uridine 5'-phosphotransferase, EC 2.7.1.48
   GTP + Uridine => H+ + UMP + GDP  (cytosol)
   Genes: EGBHEG_21690
   KEGG R00968; MetaNetX MNXR105163

8. ITP:uridine 5'-phosphotransferase, EC 2.7.1.48
   ITP + Uridine => H+ + UMP + IDP  (cytosol)
   Genes: EGBHEG_21690
   KEGG R00970; MetaNetX MNXR105164

9. dATP:cytidine 5'-phosphotransferase, EC 2.7.1.48
   Cytidine + dATP => H+ + CMP + dADP  (cytosol)
   Genes: EGBHEG_21690
   KEGG R01548; MetaNetX MNXR97172

10. dATP:uridine 5'-phosphotransferase, EC 2.7.1.48
   Uridine + dATP => H+ + UMP + dADP  (cytosol)
   Genes: EGBHEG_21690
   KEGG R01549; MetaNetX MNXR97177

11. dGTP:uridine 5'-phosphotransferase, EC 2.7.1.48
   Uridine + dGTP => H+ + UMP + dGDP  (cytosol)
   Genes: EGBHEG_21690
   KEGG R01880; MetaNetX MNXR97351

12. dGTP:cytidine 5'-phosphotransferase, EC 2.7.1.48
   Cytidine + dGTP => H+ + CMP + dGDP  (cytosol)
   Genes: EGBHEG_21690
   KEGG R02091; MetaNetX MNXR97326

13. dTTP:cytidine 5'-phosphotransferase, EC 2.7.1.48
   Cytidine + TTP => H+ + CMP + dTDP  (cytosol)
   Genes: EGBHEG_21690
   KEGG R02096; MetaNetX MNXR97808

14. dTTP:uridine 5'-phosphotransferase, EC 2.7.1.48
   Uridine + TTP => H+ + UMP + dTDP  (cytosol)
   Genes: EGBHEG_21690
   KEGG R02097; MetaNetX MNXR97811

15. dCTP:uridine 5'-phosphotransferase, EC 2.7.1.48
   Uridine + dCTP => H+ + UMP + dCDP  (cytosol)
   Genes: EGBHEG_21690
   KEGG R02327; MetaNetX MNXR97206

16. dUTP:uridine 5'-phosphotransferase, EC 2.7.1.48
   Uridine + dUTP => H+ + UMP + dUDP  (cytosol)
   Genes: EGBHEG_21690
   KEGG R02332; MetaNetX MNXR97823

17. dCTP:cytidine 5'-phosphotransferase, EC 2.7.1.48
   Cytidine + dCTP => H+ + CMP + dCDP  (cytosol)
   Genes: EGBHEG_21690
   KEGG R02371; MetaNetX MNXR97200

18. dUTP:cytidine 5'-phosphotransferase, EC 2.7.1.48
   Cytidine + dUTP => H+ + CMP + dUDP  (cytosol)
   Genes: EGBHEG_21690
   KEGG R02372; MetaNetX MNXR97821

19. ATP:5-fluorouridine 5'-phosphotransferase, EC 2.7.1.48
   ATP + 5-Fluorouridine => ADP + 5-Fluorouridine monophosphate  (cytosol)
   Genes: EGBHEG_21690
   KEGG R08232; MetaNetX MNXR111792